Transport [c, m] in Saccharomyces cerevisiae S288C
Subsystem of The Consensus Genome-Scale Metabolic Model of Yeast (hongzhonglu/digital_cell_course), a genome-scale metabolic model of Saccharomyces cerevisiae S288C. It holds 105 reactions and 24 genes.

1. 3-hexaprenyl-4,5-dihydroxybenzoate transport (r_1100)
   3-hexaprenyl-4,5-dihydroxybenzoic acid [cytoplasm] ⇌ 3-hexaprenyl-4,5-dihydroxybenzoic acid [mitochondrion]
   Evidence: PMID 11583838

2. ADP/ATP transporter (r_1110)
   ADP [cytoplasm] + ATP [mitochondrion] ⇌ ADP [mitochondrion] + ATP [cytoplasm]
   Genes: PET9 or AAC3 or AAC1
   Evidence: PMID 22672422, 7003152, 14998997

3. coenzyme A transport (r_1129)
   coenzyme A [cytoplasm] → coenzyme A [mitochondrion]
   Genes: LEU5
   Evidence: PMID 11158296

4. D-lactate transport (r_1137)
   (R)-lactate [cytoplasm] + H+ [cytoplasm] → (R)-lactate [mitochondrion] + H+ [mitochondrion]
   Evidence: PMID 14871487

5. D-lactate/pyruvate antiport (r_1138)
   (R)-lactate [cytoplasm] + pyruvate [mitochondrion] ⇌ (R)-lactate [mitochondrion] + pyruvate [cytoplasm]
   Evidence: PMID 14871487

6. iron (II) transport (r_1179)
   iron(2+) [cytoplasm] → iron(2+) [mitochondrion]
   Genes: MRS3 or MRS4
   Evidence: PMID 9660806

7. isopentenyl diphosphate transport (r_1182)
   isopentenyl diphosphate [cytoplasm] ⇌ isopentenyl diphosphate [mitochondrion]
   Evidence: PMID 11583838

8. L-glutamate transport (r_1194)
   L-glutamate [cytoplasm] → L-glutamate [mitochondrion]
   Genes: AGC1
   Evidence: PMID 14622413

9. NAD transport (r_1229)
   NAD [cytoplasm] → NAD [mitochondrion]
   Genes: YEA6 or YIA6
   Evidence: PMID 16291748, 9169870

10. ornithine transport (r_1237)
   H+ [cytoplasm] + ornithine [mitochondrion] → H+ [mitochondrion] + ornithine [cytoplasm]
   Genes: ORT1
   Evidence: PMID 10428783

11. pentaprenyl diphosphate transport (r_1242)
   pentaprenyl diphosphate [cytoplasm] ⇌ pentaprenyl diphosphate [mitochondrion]
   Evidence: PMID 11583838

12. phosphate transport (r_1245)
   H+ [cytoplasm] + phosphate [cytoplasm] → H+ [mitochondrion] + phosphate [mitochondrion]
   Genes: PIC2 or MIR1

13. S-adenosyl-L-methionine transport (r_1256)
   S-adenosyl-L-methionine [cytoplasm] ⇌ S-adenosyl-L-methionine [mitochondrion]
   Genes: PET8
   Evidence: PMID 14609944

14. succinate-fumarate transport (r_1265)
   fumarate [mitochondrion] + succinate [cytoplasm] → fumarate [cytoplasm] + succinate [mitochondrion]
   Genes: SFC1
   Evidence: PMID 9395087

15. 2-dehydro-3-deoxy-D-arabino-heptonate7-phohsphate transport (r_1567)
   7-phospho-2-dehydro-3-deoxy-D-arabino-heptonic acid [cytoplasm] ⇌ 7-phospho-2-dehydro-3-deoxy-D-arabino-heptonic acid [mitochondrion]

16. 2-dehydropantoate transport (r_1568)
   2-dehydropantoate [cytoplasm] ⇌ 2-dehydropantoate [mitochondrion]

17. 2-isopropylmalate transport (r_1574)
   2-isopropylmalate [cytoplasm] ⇌ 2-isopropylmalate [mitochondrion]
   Genes: OAC1

18. 2-methyl-1-butanol transport (r_1576)
   2-methylbutanol [cytoplasm] ⇌ 2-methylbutanol [mitochondrion]

19. 2-methylbutanal transport (r_1579)
   2-methylbutanal [cytoplasm] ⇌ 2-methylbutanal [mitochondrion]

20. 2-methylpropanal transport (r_1583)
   isobutyraldehyde [cytoplasm] ⇌ isobutyraldehyde [mitochondrion]

21. 2-oxobutanoate transporter (r_1585)
   2-oxobutanoate [cytoplasm] ⇌ 2-oxobutanoate [mitochondrion]
   Genes: AQR1 or JEN1

22. 2-phenylethanol transport (r_1591)
   2-phenylethanol [mitochondrion] ⇌ 2-phenylethanol [cytoplasm]

23. 3-carboxy-4-methyl-2-oxopentanoate transport (r_1595)
   (2S)-2-isopropyl-3-oxosuccinate [cytoplasm] ⇌ (2S)-2-isopropyl-3-oxosuccinate [mitochondrion]

24. 3-methyl-2-oxopentanoate transport (r_1596)
   (S)-3-methyl-2-oxopentanoate [cytoplasm] ⇌ (S)-3-methyl-2-oxopentanoate [mitochondrion]

25. 3-methylbutanal transport (r_1600)
   3-methylbutanal [cytoplasm] ⇌ 3-methylbutanal [mitochondrion]
   Note: MetaNetX ID curated (PR #220)

26. 3-octaprenyl-4-hydroxybenzoate transport (r_1601)
   3-hexaprenyl-4-hydroxybenzoic acid [cytoplasm] ⇌ 3-hexaprenyl-4-hydroxybenzoic acid [mitochondrion]

27. 4-aminobenzoate transport (r_1606)
   4-aminobenzoate [cytoplasm] ⇌ 4-aminobenzoate [mitochondrion]

28. 4-aminobutanal transport (r_1607)
   4-aminobutanal [cytoplasm] ⇌ 4-aminobutanal [mitochondrion]

29. 4-aminobutyrate transport (r_1608)
   gamma-aminobutyrate [cytoplasm] ⇌ gamma-aminobutyrate [mitochondrion]

30. 4-hydroxy-2-oxoglutarate transport (r_1609)
   4-hydroxy-2-oxoglutarate [cytoplasm] ⇌ 4-hydroxy-2-oxoglutarate [mitochondrion]

31. 4-hydroxybenzoate transport (r_1611)
   4-hydroxybenzoate [cytoplasm] ⇌ 4-hydroxybenzoate [mitochondrion]

32. 5-aminolevulinate transport (r_1622)
   5-aminolevulinate [cytoplasm] ⇌ 5-aminolevulinate [mitochondrion]

33. acetaldehyde transport (r_1632)
   acetaldehyde [mitochondrion] ⇌ acetaldehyde [cytoplasm]

34. adenine transport (r_1640)
   adenine [cytoplasm] ⇌ adenine [mitochondrion]

35. asparagine transport (r_1658)
   L-asparagine [cytoplasm] → L-asparagine [mitochondrion]
   Genes: GNP1

36. CO2 transport (r_1696)
   carbon dioxide [cytoplasm] ⇌ carbon dioxide [mitochondrion]

37. D-erythrose 4-phosphate transport (r_1708)
   D-erythrose 4-phosphate [cytoplasm] ⇌ D-erythrose 4-phosphate [mitochondrion]

38. dhnpt transport (r_1738)
   7,8-dihydroneopterin [cytoplasm] ⇌ 7,8-dihydroneopterin [mitochondrion]

39. dihydrofolate transport (r_1743)
   dihydrofolic acid [cytoplasm] ⇌ dihydrofolic acid [mitochondrion]

40. dihydropteroate transport (r_1745)
   7,8-dihydropteroate [cytoplasm] ⇌ 7,8-dihydropteroate [mitochondrion]
   Note: MetaNetX ID curated (PR #220)

41. dihydroxyacetone phosphate transport (r_1746)
   dihydroxyacetone phosphate [mitochondrion] ⇌ dihydroxyacetone phosphate [cytoplasm]
   Evidence: PMID 22672422

42. ethanol transport, mitochondrial (r_1763)
   ethanol [cytoplasm] ⇌ ethanol [mitochondrion]

43. farnesyl diphosphate transport (r_1766)
   farnesyl diphosphate [cytoplasm] ⇌ farnesyl diphosphate [mitochondrion]

44. formate transport (r_1794)
   formate [mitochondrion] → formate [cytoplasm]

45. glycerol-3-phosphate shuttle (r_1809)
   glycerol 3-phosphate [cytoplasm] ⇌ glycerol 3-phosphate [mitochondrion]
   Evidence: PMID 22672422

46. glycine transport (r_1811)
   L-glycine [cytoplasm] ⇌ L-glycine [mitochondrion]
   Genes: YMC1

47. glycoaldehyde transport (r_1812)
   glycolaldehyde [cytoplasm] ⇌ glycolaldehyde [mitochondrion]

48. guanine transport (r_1819)
   guanine [cytoplasm] ⇌ guanine [mitochondrion]

49. guanosine transport (r_1822)
   guanosine [cytoplasm] → guanosine [mitochondrion]

50. hydroxymethylglutaryl-CoA transport (r_1840)
   3-hydroxy-3-methylglutaryl-CoA [cytoplasm] ⇌ 3-hydroxy-3-methylglutaryl-CoA [mitochondrion]

51. indole-3-acetaldehyde transport (r_1844)
   indol-3-ylacetaldehyde [cytoplasm] ⇌ indol-3-ylacetaldehyde [mitochondrion]

52. indole-3-acetate transport (r_1846)
   indole-3-acetate [cytoplasm] ⇌ indole-3-acetate [mitochondrion]

53. isoamyl alcohol transport (r_1864)
   isoamylol [cytoplasm] ⇌ isoamylol [mitochondrion]

54. isobutyl alcohol transport (r_1869)
   isobutanol [cytoplasm] ⇌ isobutanol [mitochondrion]

55. L-alanine transport (r_1874)
   L-alanine [mitochondrion] → L-alanine [cytoplasm]

56. L-erythro-4-hydroxyglutamate transport (r_1884)
   erythro-4-hydroxy-L-glutamic acid [cytoplasm] ⇌ erythro-4-hydroxy-L-glutamic acid [mitochondrion]

57. L-isoleucine transport (r_1898)
   L-isoleucine [mitochondrion] → L-isoleucine [cytoplasm]

58. L-proline transport (r_1905)
   L-proline [cytoplasm] ⇌ L-proline [mitochondrion]

59. methionine transport (r_1935)
   L-methionine [mitochondrion] → L-methionine [cytoplasm]
   Genes: GNP1

60. NH3 transport (r_1965)
   ammonium [cytoplasm] ⇌ ammonium [mitochondrion]

61. O2 transport (r_1978)
   oxygen [cytoplasm] ⇌ oxygen [mitochondrion]

62. panthetheine 4'-phosphate transport (r_1996)
   pantetheine 4'-phosphate [cytoplasm] ⇌ pantetheine 4'-phosphate [mitochondrion]

63. phenylacetaldehyde transport (r_2003)
   phenylacetaldehyde [cytoplasm] ⇌ phenylacetaldehyde [mitochondrion]

64. phenylalanine transport (r_2004)
   L-phenylalanine [cytoplasm] → L-phenylalanine [mitochondrion]

65. protoporphyrinogen IX transport (r_2022)
   protoporphyrinogen [cytoplasm] ⇌ protoporphyrinogen [mitochondrion]

66. PRPP transport (r_2023)
   PRPP [cytoplasm] ⇌ PRPP [mitochondrion]

67. pyrophosphate transport (r_2032)
   diphosphate [cytoplasm] ⇌ diphosphate [mitochondrion]

68. quinolinate transport (r_2036)
   quinolinate [cytoplasm] ⇌ quinolinate [mitochondrion]

69. riboflavin transport (r_2039)
   riboflavin [cytoplasm] → riboflavin [mitochondrion]

70. S-adenosyl-L-homocysteine transport (r_2042)
   S-adenosyl-L-homocysteine [cytoplasm] ⇌ S-adenosyl-L-homocysteine [mitochondrion]

71. serine transport (r_2045)
   L-serine [cytoplasm] ⇌ L-serine [mitochondrion]
   Genes: GNP1

72. threonine transport (r_2072)
   L-threonine [cytoplasm] → L-threonine [mitochondrion]
   Genes: GNP1

73. tryptophan transport (r_2082)
   L-tryptophan [cytoplasm] → L-tryptophan [mitochondrion]

74. tryptophol transport (r_2085)
   tryptophol [cytoplasm] ⇌ tryptophol [mitochondrion]

75. tyrosine transport (r_2086)
   L-tyrosine [cytoplasm] → L-tyrosine [mitochondrion]

76. valine transport (r_2093)
   L-valine [cytoplasm] ⇌ L-valine [mitochondrion]

77. water diffusion (r_2096)
   H2O [cytoplasm] ⇌ H2O [mitochondrion]

78. proton leak (r_2129)
   H+ [cytoplasm] → H+ [mitochondrion]
   Evidence: PMID 22672422

79. heme a transport (r_4040)
   heme a [mitochondrion] ⇌ heme a [cytoplasm]

80. Iron-sulfur clusters transporter ATM1, mitochondrial (r_4337)
   ATP [mitochondrion] + H2O [mitochondrion] + porphyrin [mitochondrion] ⇌ ADP [mitochondrion] + H+ [mitochondrion] + phosphate [mitochondrion] + porphyrin [cytoplasm]
   Genes: ATM1
   Note: added after new annotation (PR #142)

81. N-acetyl-L-glutamate transport (r_4476)
   N-acetyl-L-glutamate [cytoplasm] ⇌ N-acetyl-L-glutamate [mitochondrion]
   Note: added after the Biolog update (PR #149); N-acetyl-L-glutamate_N Source

82. nicotinate transport (r_4605)
   H+ [cytoplasm] + nicotinate [cytoplasm] ⇌ H+ [mitochondrion] + nicotinate [mitochondrion]
   Note: added after Gapfilling (PR #185); seed:rxn12806; unknown transporter

83. propionyl-CoA transport (r_4608)
   ATP [cytoplasm] + H2O [cytoplasm] + propionyl-CoA [cytoplasm] → ADP [mitochondrion] + H+ [mitochondrion] + phosphate [mitochondrion] + propionyl-CoA [mitochondrion]
   Note: added after Gapfilling (PR #185); unknown transporter

84. oleate transport (r_4613)
   oleate [cytoplasm] ⇌ oleate [mitochondrion]
   Note: added after Gapfilling (PR #185); rhea:33655; unknown transporter

85. L-glutamine transport (r_4615)
   L-glutamine [cytoplasm] ⇌ L-glutamine [mitochondrion]
   Note: added after Gapfilling (PR #185); seed:rxn08625; unknown transporter

86. O-acetyl-L-serine transport (r_4621)
   O-acetyl-L-serine [cytoplasm] ⇌ O-acetyl-L-serine [mitochondrion]
   Note: added after Gapfilling (PR #185); rhea:29659;unknown transporter

87. hydrogen sulfide transport (r_4622)
   hydrogen sulfide [cytoplasm] ⇌ hydrogen sulfide [mitochondrion]
   Note: added after Gapfilling (PR #185); seed:rxn08689; unknown transporter

88. L-cysteinylglycine transport (r_4623)
   H+ [cytoplasm] + L-cysteinylglycine [cytoplasm] ⇌ H+ [mitochondrion] + L-cysteinylglycine [mitochondrion]
   Note: added after Gapfilling (PR #185); seed:rxn05529; unknown transporter

89. thiosulfate transport (r_4625)
   thiosulfate [cytoplasm] ⇌ thiosulfate [mitochondrion]
   Note: added after Gapfilling (PR #185); rhea:32807; unknown transporter

90. sulphite transport (r_4626)
   sulphite [cytoplasm] ⇌ sulphite [mitochondrion]
   Note: added after Gapfilling (PR #185); seed:rxn09260; unknown transporter

91. ethyl hexanoate transport, mitochondrial (r_4634)
   ethyl hexanoate [mitochondrion] ⇌ ethyl hexanoate [cytoplasm]
   Note: added for FA ester pathways (PR #190)

92. ethyl octanoate transport, mitochondrial (r_4635)
   ethyl octanoate [mitochondrion] ⇌ ethyl octanoate [cytoplasm]
   Note: added for FA ester pathways (PR #190)

93. ethyl butanoate transport, mitochondrial (r_4636)
   ethyl butanoate [mitochondrion] ⇌ ethyl butanoate [cytoplasm]
   Note: added for FA ester pathways (PR #190)

94. hexyl acetate transport, mitochondrial (r_4637)
   hexyl acetate [mitochondrion] → hexyl acetate [cytoplasm]
   Note: added for FA ester pathways (PR #190)

95. ethyl decanoate transport, mitochondrial (r_4638)
   ethyl decanoate [mitochondrion] → ethyl decanoate [cytoplasm]
   Note: added for FA ester pathways (PR #190)

96. ethyl acetate transport, mitochondrial (r_4650)
   ethyl acetate [mitochondrion] → ethyl acetate [cytoplasm]
   Note: added for FA ester pathways (PR #190)

97. 1-propyl alcohol transport, mitochondrial (r_4655)
   propanol [mitochondrion] ⇌ propanol [cytoplasm]
   Note: added for FA ester pathways (PR #190)

98. methionol transport, mitochondrial (r_4664)
   methionol [mitochondrion] ⇌ methionol [cytoplasm]
   Note: added for FA ester pathways (PR #190)

99. tyrosol transport, mitochondrial (r_4673)
   tyrosol [mitochondrion] ⇌ tyrosol [cytoplasm]
   Note: added for FA ester pathways (PR #190)

100. ethyl propionate transport, mitochondrial (r_4697)
   ethyl propionate [mitochondrion] ⇌ ethyl propionate [cytoplasm]
   Note: added for FA ester pathways (PR #190)

101. polyphosphate transport, c-m (r_4745)
   H+ [cytoplasm] + polyphosphate [cytoplasm] ⇌ H+ [mitochondrion] + polyphosphate [mitochondrion]
   Note: Volatile esters and polyphosphate curation (PR #337)

102. 2-oxoadipate and 2-oxoglutarate transport (r_1099)
   2-oxoadipic acid [mitochondrion] + 2-oxoglutarate [cytoplasm] ⇌ 2-oxoadipic acid [cytoplasm] + 2-oxoglutarate [mitochondrion]
   Genes: ODC2 or ODC1
   Evidence: PMID 16844075, 11013234

103. AKG transporter, mitochonrial (r_1112)
   2-oxoglutarate [cytoplasm] + citrate [mitochondrion] ⇌ 2-oxoglutarate [mitochondrion] + citrate [cytoplasm]
   Genes: YHM2
   Evidence: PMID 20371607

104. oxoglutarate/malate exchange (r_2132)
   (S)-malate [cytoplasm] + 2-oxoglutarate [mitochondrion] → (S)-malate [mitochondrion] + 2-oxoglutarate [cytoplasm]
   Genes: ODC2 or ODC1
   Evidence: PMID 16844075

105. citrate transport (r_1127)
   citrate [cytoplasm] + phosphoenolpyruvate [mitochondrion] ⇌ citrate [mitochondrion] + phosphoenolpyruvate [cytoplasm]
   Genes: CTP1